bin2.fa_assembly.RAST.mdl (vicru93/Community-scale-metabolic-modelling-in-AD): Nicotinate and nicotinamide metabolism
Organism: an organism or community that the file does not name
13 reactions and 22 genes.
The model file names no subsystems; reactions are grouped by the subsystem or pathway that their identifiers have in BiGG, VMH, KEGG or MetaCyc, so a group may be only a fragment of its pathway.

1. Nicotinamide ribonucleotide phosphohydrolase, EC 3.1.3.5
   H2O + Nicotinamide ribonucleotide => Phosphate + N-Ribosylnicotinamide  (cytosol)
   Genes: (bin2.fa_assembly.RAST.CDS.801 and bin2.fa_assembly.RAST.CDS.801_mRNA) or (bin2.fa_assembly.RAST.CDS.608 and bin2.fa_assembly.RAST.CDS.608_mRNA)
   Rhea 30818, 30816; KEGG R02323; MetaNetX MNXR101970

2. Nicotinamide-D-ribonucleotide amidohydrolase, EC 3.5.1.42
   H2O + Nicotinamide ribonucleotide <=> NH3 + Nicotinate ribonucleotide  (cytosol)
   Genes: bin2.fa_assembly.RAST.CDS.2350
   Rhea 12401, 12403; KEGG R02322; MetaNetX MNXR101969

3. Nicotinate D-ribonucleotide phosphohydrolase, EC 3.1.3.5
   H2O + Nicotinate ribonucleotide => Phosphate + Nicotinate D-ribonucleoside  (cytosol)
   Genes: (bin2.fa_assembly.RAST.CDS.801 and bin2.fa_assembly.RAST.CDS.801_mRNA) or (bin2.fa_assembly.RAST.CDS.608 and bin2.fa_assembly.RAST.CDS.608_mRNA) or (bin2.fa_assembly.RAST.CDS.1873_mRNA and bin2.fa_assembly.RAST.CDS.1873)
   Rhea 30938; KEGG R03346; MetaNetX MNXR102027

4. ATP:nicotinamide-nucleotide adenylyltransferase, EC 2.7.7.1, 2.7.7.18
   ATP + Nicotinate ribonucleotide <=> PPi + Deamido-NAD  (cytosol)
   Genes: bin2.fa_assembly.RAST.CDS.1689 and bin2.fa_assembly.RAST.CDS.1689_mRNA
   Rhea 22861, 22863; KEGG R03005; MetaNetX MNXR101978

5. Deamido-NAD+:L-glutamine amido-ligase (AMP-forming), EC 6.3.5.1
   H2O + ATP + L-Glutamine + Deamido-NAD => NAD + PPi + AMP + L-Glutamate + 2 H+  (cytosol)
   Genes: bin2.fa_assembly.RAST.CDS.1838
   Rhea 24385, 24387; KEGG R00257; MetaNetX MNXR97678

6. deamido-NAD+:ammonia ligase (AMP-forming), EC 6.3.5.1, 6.3.1.5
   ATP + NH3 + Deamido-NAD => NAD + PPi + AMP + 2 H+  (cytosol)
   Genes: bin2.fa_assembly.RAST.CDS.1838 and bin2.fa_assembly.RAST.CDS.1373 and bin2.fa_assembly.RAST.CDS.1373_mRNA
   Rhea 21191, 21189; KEGG R00189; MetaNetX MNXR101897

7. ATP:nicotinamide-nucleotide adenylyltransferase, EC 2.7.7.1, 2.7.7.18
   ATP + Nicotinamide ribonucleotide => NAD + PPi  (cytosol)
   Genes: bin2.fa_assembly.RAST.CDS.1689 and bin2.fa_assembly.RAST.CDS.1689_mRNA
   Rhea 21363, 21361; KEGG R00137; MetaNetX MNXR95841

8. ATP:NAD+ 2'-phosphotransferase, EC 2.7.1.23
   ATP + NAD <=> NADP + ADP + H+  (cytosol)
   Genes: bin2.fa_assembly.RAST.CDS.1740_mRNA and bin2.fa_assembly.RAST.CDS.1740
   Rhea 18630, 18632; KEGG R00104; MetaNetX MNXR101882

9. L-aspartate:oxygen oxidoreductase, EC 1.4.3.16
   O2 + L-Aspartate => H2O2 + H+ + Iminoaspartate  (cytosol)
   Genes: bin2.fa_assembly.RAST.CDS.1888_mRNA and bin2.fa_assembly.RAST.CDS.1888
   Rhea 25877, 25879; KEGG R00481; MetaNetX MNXR96094

10. glycerone phosphate:iminosuccinate alkyltransferase (cyclizing), EC 2.5.1.72
   Glycerone-phosphate + Iminoaspartate => 2 H2O + Phosphate + Quinolinate  (cytosol)
   Genes: bin2.fa_assembly.RAST.CDS.279 and bin2.fa_assembly.RAST.CDS.279_mRNA and bin2.fa_assembly.RAST.CDS.1887_mRNA and bin2.fa_assembly.RAST.CDS.1887
   Rhea 25889, 25891; KEGG R04292; MetaNetX MNXR103400

11. Nicotinate-nucleotide:pyrophosphate phosphoribosyltransferase (carboxylating), EC 2.4.2.19
   H+ + PRPP + Quinolinate => CO2 + PPi + Nicotinate ribonucleotide  (cytosol)
   Genes: bin2.fa_assembly.RAST.CDS.1889 and bin2.fa_assembly.RAST.CDS.1889_mRNA
   Rhea 12735, 12736; KEGG R03348; MetaNetX MNXR101980

12. L-aspartate:NAD+ oxidoreductase (deaminating), EC 1.4.1.21
   NAD + L-Aspartate => NADH + 2 H+ + Iminoaspartate  (cytosol)
   Rhea 42443; KEGG R07410; MetaNetX MNXR96089

13. Nicotinate D-ribonucleotide:diphosphate phosphoribosyltransferase, EC 2.4.2.11
   Niacin + PRPP => PPi + Nicotinate ribonucleotide  (cytosol)
   Rhea 13396, 36166; KEGG R01724; MetaNetX MNXR101909, MNXR101910